Carbon fixation pathways in prokaryotes - Synechococcus sp. CC9902
KEGG pathway sye00720
Organism: Synechococcus sp. CC9902 (Prokaryotes > Bacteria > Cyanobacteriota > Synechococcus)
The steps and any description are KEGG's general ones. This genome's genes are matched to them by orthology.
Class: Metabolism > Energy metabolism

Carbon fixation is an important pathway for autotrophs living in various environments. Plants and cyanobacteria fix CO2 as organic compounds using solar energy mainly by the reductive pentose phosphate cycle (also called Calvin cycle, Calvin-Benson cycle, or Calvin-Benson-Bassham cycle). There are, at least, five additional carbon fixation pathways known to exist in autotrophic bacteria and archaea, which differ in reducing compounds, energy source, and oxygen sensitivity of enzymes. (i) The reductive citric acid cycle (Arnon-Buchanan cycle) is found in microaerophiles and anaerobes, such as green sulfur bacteria. In one complete turn of this cycle, four molecules of CO2 are fixed by the enzymes that are sensitive to oxygen, resulting in the production of one molecule of oxaloacetate, which is itself an intermediate of the cycle. (ii) The reductive acetyl-CoA pathway (Wood-Ljungdahl pathway) is found in strictly anaerobic bacteria and archaea (Proteobacteria, Planctomycetes, Spirochaetes, and Euryarchaeota), some of which are methane-forming. A bifunctional enzyme, carbon monoxide dehydrogenase/acetyl-CoA synthase, catalyzes the reactions from CO2 to CO and from CO2 to a methyl group, and then to generate acetyl-CoA. (iii) The 3-hydroxypropionate bicycle is found in some green non-sulphur bacteria of the family Chloroflexaceae. In one complete turn of this bicycle, three molecules of bicarbonate are converted into one molecule of pyruvate. In addition, this bicycle provides the secondary benefit of useful intermediates for biosynthesis: acetyl-CoA, glyoxylate, and succinyl-CoA. (iv) The hydroxypropionate-hydroxybutyrate cycle is found in aerobic Crenarchaeota, Acidianus, Metallosphaera, and Sulfolobales. Some of the intermediates and the carboxylation reactions are the same as in the 3-hydroxypropionate bicycle. One complete turn of this cycle generates two molecules of acetyl-CoA, one of which is reutilized in the the cycle and the other is removed for cell material biosynthesis. (v) The dicarboxylate-hydroxybutyrate cycle was named after its intermediates: succinate (a kind of dicarboxylate) and hydroxybutyrate. This cycle has been found only in Ignicoccus hospitals, a strictly anaerobic hyperthermophilic archaea. Recent genome study suggests that this cycle may exist in Desulfurococcales (to which Ignicoccus belongs) and Thermoproteales (a taxon close to the origin of archaea). The first half of the cycle, from acetyl-CoA to succinate-CoA, corresponds to the reductive citric acid cycle and the latter half of the cycle, from succinate-CoA to two molecules of acetyl-CoA, corresponds to the hydroxypropionate-hydroxybutyrate cycle.

## Reactions
  Acetyl-CoA => Malonyl-CoA. ATP + Acetyl-CoA + HCO3- <=> ADP + Orthophosphate + Malonyl-CoA (R00742, EC 6.4.1.2). Catalysed by acetyl-CoA carboxylase, biotin carboxylase subunit: Syncc9902_0421; acetyl-CoA carboxylase carboxyl transferase subunit alpha: Syncc9902_1633; acetyl-CoA carboxylase carboxyl transferase subunit beta: Syncc9902_0793; acetyl-CoA carboxylase biotin carboxyl carrier protein: Syncc9902_0030.
  Succinate <=> Fumarate. Quinone + Succinate <=> Hydroquinone + Fumarate (R02164, EC 1.3.5.1). Catalysed by succinate dehydrogenase flavoprotein subunit: Syncc9902_0585; succinate dehydrogenase iron-sulfur subunit: Syncc9902_0584; succinate dehydrogenase cytochrome b subunit: Syncc9902_0586.
  Fumarate <=> (S)-Malate. (S)-Malate <=> Fumarate + H2O (R01082, EC 4.2.1.2). Catalysed by fumarate hydratase, class II: Syncc9902_0628.
  Phosphoenolpyruvate => Oxaloacetate. Orthophosphate + Oxaloacetate <=> H2O + Phosphoenolpyruvate + CO2 (R00345, EC 4.1.1.31). Catalysed by phosphoenolpyruvate carboxylase: Syncc9902_1933.
  2-Oxoglutarate => Isocitrate. Isocitrate + NADP+ <=> 2-Oxoglutarate + CO2 + NADPH + H+ (R00267, EC 1.1.1.42). Catalysed by isocitrate dehydrogenase: Syncc9902_0191.
  Isocitrate => cis-Aconitate. Isocitrate <=> cis-Aconitate + H2O (R01900, EC 4.2.1.3). Catalysed by aconitate hydratase 2 / 2-methylisocitrate dehydratase: Syncc9902_2296.
  cis-Aconitate => Citrate. Citrate <=> cis-Aconitate + H2O (R01325, EC 4.2.1.3). Catalysed by aconitate hydratase 2 / 2-methylisocitrate dehydratase: Syncc9902_2296.
  10-Formyltetrahydrofolate => 5,10-Methenyltetrahydrofolate. 5,10-Methenyltetrahydrofolate + H2O <=> 10-Formyltetrahydrofolate + H+ (R01655, EC 3.5.4.9). Catalysed by methylenetetrahydrofolate dehydrogenase (NADP+) / methenyltetrahydrofolate cyclohydrolase: Syncc9902_0737.
  5,10-Methenyltetrahydrofolate => 5,10-Methylenetetrahydrofolate. 5,10-Methylenetetrahydrofolate + NADP+ <=> 5,10-Methenyltetrahydrofolate + NADPH (R01220, EC 1.5.1.5). Catalysed by methylenetetrahydrofolate dehydrogenase (NADP+) / methenyltetrahydrofolate cyclohydrolase: Syncc9902_0737.
  5,10-Methylenetetrahydrofolate => 5-Methyltetrahydrofolate. 5-Methyltetrahydrofolate + NAD+ <=> 5,10-Methylenetetrahydrofolate + NADH + H+ (R07168, EC 1.5.1.54). Catalysed by methylenetetrahydrofolate reductase (NADH): Syncc9902_0288.
  Acetate => Acetyl-CoA. ATP + Acetate + CoA <=> AMP + Diphosphate + Acetyl-CoA (R00235, EC 6.2.1.1). Catalysed by acetyl-CoA synthetase: Syncc9902_1318.
